Model Exported from COBRA Toolbox (emilpaulitz/PCM): MetaCyc:glycolysis I (from glucose 6-phosphate)
Organism: Arabidopsis thaliana
10 reactions and 30 genes.

1. 2-phospho-D-glycerate hydro-lyase (phosphoenolpyruvate-forming), EC 4.2.1.11
   2-Phosphoglycerate <=> H2O, water + Phosphoenolpyruvate  (chloroplast)
   Genes: LOC117904423 or lcl_NC_048447.1_prot_XP_034672904.1_1117

2. D-Fructose-1,6-bisphosphate 1-phosphohydrolase, EC 3.1.3.11
   H2O, water + Fructose 1,6-bisphosphate => Orthophosphate + 2 H+, proton + D-Fructose 6-phosphate  (chloroplast)
   Genes: LOC117919547 or LOC117920933 or lcl_NC_048438.1_prot_XP_034692596.1_1295

3. ATP:D-fructose-6-phosphate 1-phosphotransferase, EC 2.7.1.11
   Adenosine 5-triphosphate + H+, proton + D-Fructose 6-phosphate => Adenosine 5-diphosphate + Fructose 1,6-bisphosphate  (chloroplast)
   Genes: LOC117919188 or LOC117925246 or LOC117929702 or LOC117933546

4. ATP:3-phospho-D-glycerate 1-phosphotransferase, EC 2.7.2.3
   Adenosine 5-triphosphate + 3-Phosphoglycerate <=> Adenosine 5-diphosphate + 3-Phospho-D-glyceroyl phosphate  (chloroplast)
   Genes: LOC117909066 or lcl_NC_048449.1_prot_XP_034678860.1_1794 or lcl_NC_048449.1_prot_XP_034678956.1_1792 or lcl_NC_048449.1_prot_XP_034678957.1_1793

5. Pyr kinase, EC 2.7.1.40
   Adenosine 5-diphosphate + Phosphoenolpyruvate + H+, proton => Adenosine 5-triphosphate + Pyruvate  (chloroplast)
   Genes: (PKp3 [At1g32440] and lcl_NC_048435.1_prot_XP_034685147.1_855) or (lcl_NC_048435.1_prot_XP_034685147.1_855 and lcl_NC_048446.1_prot_XP_034711889.1_1206)

6. ATP:pyruvate,water phosphotransferase, EC 2.7.9.2
   H2O, water + Adenosine 5-triphosphate + Pyruvate => Orthophosphate + Adenosine 5-monophosphate + Phosphoenolpyruvate + 2 H+, proton  (chloroplast)
   Genes: GRMZM2G412611_T01.CDS
   Note: Evidence and GPR from Uniprot or BRENDA

7. D-glyceraldehyde-3-phosphate:NAD+ oxidoreductase (phosphorylating), EC 1.2.1.12, 1.2.1.59
   NAD+ + Orthophosphate + Glyceraldehyde 3-phosphate <=> NADH + H+, proton + 3-Phospho-D-glyceroyl phosphate  (chloroplast)
   Genes: lcl_NC_048449.1_prot_XP_034677839.1_1821

8. D-fructose-1,6-bisphosphate D-glyceraldehyde-3-phosphate-lyase (glycerone-phosphate-forming), EC 4.1.2.13
   Fructose 1,6-bisphosphate <=> 4 H+, proton + Dihydroxyacetone phosphate + Glyceraldehyde 3-phosphate  (chloroplast)
   Genes: LOC117911143 or LOC117912516 or LOC117918099 or lcl_NC_048431.1_prot_XP_034690518.1_628 or lcl_NC_048433.1_prot_XP_034681245.1_47 or lcl_NC_048434.1_prot_XP_034683009.1_1667 or lcl_NC_048434.1_prot_XP_034683010.1_1668

9. D-glyceraldehyde-3-phosphate aldose-ketose-isomerase, EC 5.3.1.1
   Glyceraldehyde 3-phosphate <=> Dihydroxyacetone phosphate  (chloroplast)
   Genes: LOC117911240 or lcl_NC_048433.1_prot_XP_034681427.1_159 or lcl_NC_048433.1_prot_XP_034681428.1_160

10. alpha-D-Glucose 6-phosphate ketol-isomerase, EC 5.3.1.9
   alpha-D-Glucose 6-phosphate <=> D-Fructose 6-phosphate  (chloroplast)
   Genes: LOC117906609 or lcl_NC_048448.1_prot_XP_034675601.1_753

Genes: LOC117904423, lcl_NC_048447.1_prot_XP_034672904.1_1117, LOC117919188, LOC117925246, LOC117929702, LOC117933546, LOC117919547, LOC117920933, lcl_NC_048438.1_prot_XP_034692596.1_1295, LOC117911240, lcl_NC_048433.1_prot_XP_034681427.1_159, lcl_NC_048433.1_prot_XP_034681428.1_160, lcl_NC_048449.1_prot_XP_034677839.1_1821, LOC117911143, LOC117912516, LOC117918099, lcl_NC_048431.1_prot_XP_034690518.1_628, lcl_NC_048433.1_prot_XP_034681245.1_47, lcl_NC_048434.1_prot_XP_034683009.1_1667, lcl_NC_048434.1_prot_XP_034683010.1_1668, LOC117909066, lcl_NC_048449.1_prot_XP_034678860.1_1794, lcl_NC_048449.1_prot_XP_034678956.1_1792, lcl_NC_048449.1_prot_XP_034678957.1_1793, LOC117906609, lcl_NC_048448.1_prot_XP_034675601.1_753, PKp3, lcl_NC_048435.1_prot_XP_034685147.1_855, lcl_NC_048446.1_prot_XP_034711889.1_1206, GRMZM2G412611_T01.CDS